Carbohydrate metabolism in an organism or community that the file does not name
Subsystem of irrev_iPiccel954_patched_WT_Air (pnnl/p_celeri_GEM), a genome-scale metabolic model of an organism or community that the file does not name. It holds 16 reactions and 22 genes.

reaction | equation | compartment | EC | gene rule | PMID
ATP:D-mannose_6-phosphotransferase | ATP + D-Mannose -> ADP + D-Mannose 6-phosphate | cytosol | 2.7.1.1, 2.7.1.7 | GENE4064752 or GENE4067601 | -
ATP:D-mannose 6-phosphotransferase, chloroplast | ATP + D-Mannose -> ADP + D-Mannose 6-phosphate | chloroplast | 2.7.1.1, 2.7.1.7 | GENE4064752 or GENE4067601 | -
D-Fructose 2-phosphate phosphatase | beta-D-fructose 2-phosphate + H2O -> beta-D-fructose + Phosphate | chloroplast | - | - | -
ATP:D-fructose_1-phosphotransferase | ATP + beta-D-fructose -> ADP + D-fructose 1-phosphate | chloroplast | 2.7.1.3 | GENE4067473 | -
D-Fructose 1-phosphate D-glyceraldehyde-3-phosphate-lyase | D-fructose 1-phosphate -> Dihydroxyacetone phosphate + D-Glyceraldehyde | chloroplast | 4.1.2.13 | GENE4066500 or GENE4068431 or GENE4067854 or GENE4062223 or GENE4066500 or GENE4068431 or GENE4067854 or GENE4062223 or GENE4068431 or GENE4062223 or GENE4067854 or GENE4066500 | -
GTP:alpha-D-mannose-1-phosphate_guanylyltransferase | GTP + D-mannose 1-phosphate -> GDP-D-mannose + Diphosphate | cytosol | 2.7.7.13 | GENE4066298 | -
D-Glucitol:NADP+_1-oxidoreductase | Nicotinamide adenine dinucleotide phosphate + D-Sorbitol -> alpha-D-glucose + Nicotinamide adenine dinucleotide phosphate - reduced | chloroplast | 1.1.1.2, 1.1.1.21 | GENE4064446 or GENE4066946 or GENE4067161 or GENE4068002 or GENE4064619 or GENE4067450 | -
alpha-D-Glucose_aldose-ketose-isomerase | alpha-D-glucose -> beta-D-fructose | chloroplast | 5.3.1.7 | GENE4066735 | - Closed in the default model.
Lactose_galactohydrolase | H2O + Lactose -> D-Galactose + alpha-D-glucose | chloroplast | 3.2.1.108, 3.2.1.23 | NF or NF or NF or NF or GENE4074392 | -
UDP-glucose_4-epimerase | UDP-glucose -> UDP-galactose | cytosol | 5.1.3.2 | GENE4067691 or GENE4062536 or GENE4063254 or GENE4067691 | -
inositol_3-alpha-galactosyltransferase | myo-Inositol + UDP-galactose -> 1-alpha-D-Galactosyl-myo-inositol + UDP | cytosol | 2.4.1.123 | GENE4066413 | -
3-O-alpha-D-galactosyl-1D-myo-inositol galactohydrolase, cytosol | 1-alpha-D-Galactosyl-myo-inositol + H2O -> D-Galactose + myo-Inositol | cytosol | - | - | -
D-glucitol:NAD+_2-oxidoreductase | Nicotinamide adenine dinucleotide + D-Sorbitol -> beta-D-fructose + Nicotinamide adenine dinucleotide - reduced | chloroplast | - | - | -
raffinose_fructohydrolase | H2O + Raffinose -> beta-D-fructose + melib | cytosol | - | GENE4064639 | -
melibiose galactohydrolase (glc-A), cytosol | H2O + melib -> D-Galactose + alpha-D-glucose | cytosol | - | - | -
melibiose galactohydrolase (glc-B), cytosol | H2O + melib -> D-Galactose + beta-D-glucose | cytosol | - | - | -

Genes: GENE4067473, GENE4066735, GENE4064752, GENE4067601, GENE4066500, GENE4068431, GENE4067854, GENE4062223, GENE4066298, GENE4064446, GENE4066946, GENE4067161, GENE4068002, GENE4064619, GENE4067450, GENE4066413, NF, GENE4074392, GENE4067691, GENE4062536, GENE4063254, GENE4064639